Lysine biosynthesis in an organism or community that the file does not name
Subsystem of GCF_000016525.1-checkpoint (canc1993/cheshire-gapfilling), a genome-scale metabolic model of an organism or community that the file does not name. It holds 3 reactions and 1 gene.
The model file names no subsystems; reactions are grouped by the subsystem or pathway that their identifiers have in BiGG, VMH, KEGG or MetaCyc, so a group may be only a fragment of its pathway.

1. L-2,3,4,5-tetrahydrodipicolinate N2-acetyltransferase (THPAT), EC 2.3.1.89
   Acetyl-CoA + H2O + 2,3,4,5-Tetrahydrodipicolinate => Coenzyme A + N-Acetyl-L-2-amino-6-oxopimelate  (cytosol)

2. E N-acetyl-L,L-diaminopimelate aminotransferase (ADAPAT), EC 2.6.1.-
   L-Glutamate + N-Acetyl-L-2-amino-6-oxopimelate <=> 2-Oxoglutarate + N6-Acetyl-LL-2,6-diaminoheptanedioate  (cytosol)
   Genes: WP_011954465.1

3. N-acetyl-L,L-diaminopimelate deacetylase (DAPDA), EC 3.5.1.47
   H2O + N6-Acetyl-LL-2,6-diaminoheptanedioate <=> LL-2,6-Diaminoheptanedioate + Acetate  (cytosol)